Homologous recombination - Spiroplasma mirum ATCC 29335
KEGG pathway smir03440
Organism: Spiroplasma mirum ATCC 29335 (Prokaryotes > Bacteria > Mycoplasmatota > Spiroplasma)
Derived from the reference map by orthology, which does not show that the pathway is active here.
Class: Genetic Information Processing > Replication and repair

[Genes]
- SMM_0594: putative single-strand binding protein SSB [K03111]
- SMM_0033: putative single-strand DNA-binding protein [K03111]
- SMM_0008: truncated DNA replication and repair protein RecR [K06187]
- recA (SMM_0896): recombinase A [K03553]
- polA (SMM_1177): DNA polymerase I [K02335; EC 2.7.7.7]
- SMM_0486: truncated holliday junction DNA helicase RuvA [K03550]
- recD (SMM_0655): putative exodeoxyribonuclease V alpha subunit [K03581; EC 3.1.11.5]
- dnaE (SMM_0942): DNA polymerase III DnaE [K02337; EC 2.7.7.7]
- polC (SMM_0822): DNA polymerase III alpha subunit [K03763; EC 2.7.7.7]
- dnaN (SMM_0002): DNA polymerase III beta subunit [K02338; EC 2.7.7.7]
- dnaX (SMM_0007): DNA polymerase III gamma/tau subunits [K02343; EC 2.7.7.7]
- SMM_0135: hypothetical protein [K02340; EC 2.7.7.7]
- holB (SMM_0010): putative DNA polymerase III delta' subunit [K02341; EC 2.7.7.7]
